Pathway: Biosynthesis of cofactors - Salmonella enterica subsp. enterica serovar Agona SL483 (part 1 of 2)
KEGG pathway sea01240
Organism: Salmonella enterica subsp. enterica serovar Agona SL483 (Prokaryotes > Bacteria > Enterobacteria > Salmonella)
Projected from a reference pathway through KEGG orthologs, so not all of it need apply to this organism.
Class: Pathway map

[Heme biosynthesis, plants and bacteria, glutamate => heme (module M00121, complete in this genome)]
(1) L-Glutamate => L-Glutamyl-tRNA(Glu). tRNA(Glu) + L-Glutamate + ATP <=> L-Glutamyl-tRNA(Glu) + Diphosphate + AMP (R05578, EC 6.1.1.17). Catalysed by glutamyl-tRNA synthetase: gltX (SeAg_B2558).
(2) L-Glutamyl-tRNA(Glu) => (S)-4-Amino-5-oxopentanoate. L-Glutamyl-tRNA(Glu) + NADPH + H+ <=> (S)-4-Amino-5-oxopentanoate + tRNA(Glu) + NADP+ (R04109, EC 1.2.1.70). Catalysed by glutamyl-tRNA reductase: hemA (SeAg_B1362).
(3) (S)-4-Amino-5-oxopentanoate => 5-Aminolevulinate. 5-Aminolevulinate <=> (S)-4-Amino-5-oxopentanoate (R02272, EC 5.4.3.8). Catalysed by glutamate-1-semialdehyde 2,1-aminomutase: hemL (SeAg_B0239).
(4) 5-Aminolevulinate => Porphobilinogen. 2 5-Aminolevulinate <=> Porphobilinogen + 2 H2O (R00036, EC 4.2.1.24). Catalysed by porphobilinogen synthase: hemB (SeAg_B0406).
(5) Porphobilinogen => Hydroxymethylbilane. 4 Porphobilinogen + H2O <=> Hydroxymethylbilane + 4 Ammonia (R00084, EC 2.5.1.61). Catalysed by hydroxymethylbilane synthase: hemC (SeAg_B4166).
(6) Hydroxymethylbilane => Uroporphyrinogen III. Hydroxymethylbilane <=> Uroporphyrinogen III + H2O (R03165, EC 4.2.1.75). Catalysed by uroporphyrinogen-III synthase: hemD (SeAg_B4165).
(7) Uroporphyrinogen III => Coproporphyrinogen III. Uroporphyrinogen III <=> Coproporphyrinogen III + 4 CO2 (R03197, EC 4.1.1.37). Catalysed by uroporphyrinogen decarboxylase: hemE (SeAg_B4411).
(8) Coproporphyrinogen III => Protoporphyrinogen IX. Coproporphyrinogen III + Oxygen <=> Protoporphyrinogen IX + 2 CO2 + 2 H2O (R03220, EC 1.3.3.3). Catalysed by coproporphyrinogen III oxidase: hemF (SeAg_B2596). Alternatively: Coproporphyrinogen III + 2 S-Adenosyl-L-methionine <=> Protoporphyrinogen IX + 2 CO2 + 2 L-Methionine + 2 5'-Deoxyadenosine (R06895, EC 1.3.98.3). Catalysed by oxygen-independent coproporphyrinogen III oxidase: hemN (SeAg_B4236), SeAg_B4243.
(9) Protoporphyrinogen IX => Protoporphyrin. Protoporphyrinogen IX + 3 Quinone <=> Protoporphyrin + 3 Hydroquinone (R09489, EC 1.3.5.3). Catalysed by menaquinone-dependent protoporphyrinogen oxidase: hemG (SeAg_B4217).
(10) Protoporphyrin => Heme. Protoporphyrin + Fe2+ <=> Heme + 2 H+ (R00310, EC 4.98.1.1). Catalysed by protoporphyrin/coproporphyrin ferrochelatase: hemH (SeAg_B0535).

[Cobalamin biosynthesis, cobyrinate a,c-diamide => cobalamin (module M00122, complete in this genome)]
(1) Cob(II)yrinate a,c diamide => Adenosyl cobyrinate a,c diamide. 2 ATP + 2 Cob(II)yrinate a,c diamide + [Reduced NADPH---hemoprotein reductase] <=> 2 Triphosphate + 2 Adenosyl cobyrinate a,c diamide + [Oxidized NADPH---hemoprotein reductase] (R12184, EC 2.5.1.17). Catalysed by cob(I)alamin adenosyltransferase: cobO (SeAg_B1428).
(2) Adenosyl cobyrinate a,c diamide => Adenosyl cobyrinate hexaamide. Adenosyl cobyrinate a,c diamide + 4 L-Glutamine + 4 ATP + 4 H2O <=> Adenosyl cobyrinate hexaamide + 4 L-Glutamate + 4 Orthophosphate + 4 ADP (R05225, EC 6.3.5.10). Catalysed by adenosylcobyric acid synthase: cobQ (SeAg_B2141).
(3) Adenosyl cobyrinate hexaamide => Adenosyl cobinamide. ATP + Adenosyl cobyrinate hexaamide + (R)-1-Aminopropan-2-ol <=> ADP + Orthophosphate + Adenosyl cobinamide (R07302, EC 6.3.1.10). Catalysed by adenosylcobinamide-phosphate synthase: cobD (SeAg_B2156).
(4) Adenosyl cobinamide => Adenosyl cobinamide phosphate. Adenosyl cobinamide + ATP <=> Adenosyl cobinamide phosphate + ADP (R05221, EC 2.7.1.156). Catalysed by adenosylcobinamide kinase / adenosylcobinamide-phosphate guanylyltransferase: SeAg_B2140. Alternatively: Adenosyl cobinamide + GTP <=> Adenosyl cobinamide phosphate + GDP (R06558, EC 2.7.1.156). Catalysed by adenosylcobinamide kinase / adenosylcobinamide-phosphate guanylyltransferase: SeAg_B2140.
Alternative to steps 3-4: Adenosyl cobyrinate hexaamide => Adenosyl cobinamide phosphate. Adenosyl cobyrinate hexaamide + D-1-Aminopropan-2-ol O-phosphate + ATP <=> Adenosyl cobinamide phosphate + ADP + Orthophosphate (R06529, EC 6.3.1.10). Catalysed by adenosylcobinamide-phosphate synthase: cobD.
(5) Adenosyl cobinamide phosphate => Adenosine-GDP-cobinamide. Adenosyl cobinamide phosphate + GTP <=> Adenosine-GDP-cobinamide + Diphosphate (R05222, EC 2.7.7.62). Catalysed by adenosylcobinamide kinase / adenosylcobinamide-phosphate guanylyltransferase: SeAg_B2140.
(6) New starting compound: Dimethylbenzimidazole => N1-(5-Phospho-alpha-D-ribosyl)-5,6-dimethylbenzimidazole. Nicotinate D-ribonucleotide + Dimethylbenzimidazole <=> Nicotinate + N1-(5-Phospho-alpha-D-ribosyl)-5,6-dimethylbenzimidazole + H+ (R04148, EC 2.4.2.21). Catalysed by nicotinate-nucleotide--dimethylbenzimidazole phosphoribosyltransferase: cobT (SeAg_B2138).
(7) N1-(5-Phospho-alpha-D-ribosyl)-5,6-dimethylbenzimidazole => alpha-Ribazole. N1-(5-Phospho-alpha-D-ribosyl)-5,6-dimethylbenzimidazole + H2O <=> alpha-Ribazole + Orthophosphate (R04594, EC 3.1.3.73). Catalysed by alpha-ribazole phosphatase: cobC (SeAg_B0686).
(8) Adenosine-GDP-cobinamide + alpha-Ribazole => Cobamide coenzyme. Cobamide coenzyme + GMP <=> Adenosine-GDP-cobinamide + alpha-Ribazole (R05223, EC 2.7.8.26). Catalysed by adenosylcobinamide-GDP ribazoletransferase: cobS (SeAg_B2139).

[Pimeloyl-ACP biosynthesis, BioC-BioH pathway, malonyl-ACP => pimeloyl-ACP (module M00572, complete in this genome)]
(1) Malonyl-[acyl-carrier protein] => Malonyl-[acp] methyl ester. S-Adenosyl-L-methionine + Malonyl-[acyl-carrier protein] <=> S-Adenosyl-L-homocysteine + Malonyl-[acp] methyl ester (R09543, EC 2.1.1.197). Catalysed by malonyl-CoA O-methyltransferase: bioC (SeAg_B0832).
(2) Malonyl-[acp] methyl ester => 3-Ketoglutaryl-[acp] methyl ester. Malonyl-[acp] methyl ester + Malonyl-[acyl-carrier protein] <=> 3-Ketoglutaryl-[acp] methyl ester + CO2 + Acyl-carrier protein (R10115, EC 2.3.1.179, 2.3.1.41). Catalysed by 3-oxoacyl-[acyl-carrier-protein] synthase I: SeAg_B2518; 3-oxoacyl-[acyl-carrier-protein] synthase II: fabF (SeAg_B1989).
(3) 3-Ketoglutaryl-[acp] methyl ester => 3-Hydroxyglutaryl-[acp] methyl ester. 3-Ketoglutaryl-[acp] methyl ester + NADPH + H+ <=> 3-Hydroxyglutaryl-[acp] methyl ester + NADP+ (R10116, EC 1.1.1.100). Catalysed by 3-oxoacyl-[acyl-carrier protein] reductase: fabG (SeAg_B1991).
(4) 3-Hydroxyglutaryl-[acp] methyl ester => Enoylglutaryl-[acp] methyl ester. 3-Hydroxyglutaryl-[acp] methyl ester <=> Enoylglutaryl-[acp] methyl ester + H2O (R10117, EC 4.2.1.59). Catalysed by 3-hydroxyacyl-[acyl-carrier-protein] dehydratase: fabZ (SeAg_B0268).
(5) Enoylglutaryl-[acp] methyl ester => Glutaryl-[acp] methyl ester. Enoylglutaryl-[acp] methyl ester + NADPH + H+ <=> Glutaryl-[acp] methyl ester + NADP+ (R10118, EC 1.3.1.10). Catalysed by enoyl-[acyl-carrier protein] reductase I: fabI (SeAg_B1450).
(6) Glutaryl-[acp] methyl ester => 3-Ketopimeloyl-[acp] methyl ester. Glutaryl-[acp] methyl ester + Malonyl-[acyl-carrier protein] <=> 3-Ketopimeloyl-[acp] methyl ester + CO2 + Acyl-carrier protein (R10119, EC 2.3.1.179, 2.3.1.41). Catalysed by 3-oxoacyl-[acyl-carrier-protein] synthase I: SeAg_B2518; 3-oxoacyl-[acyl-carrier-protein] synthase II: fabF.
(7) 3-Ketopimeloyl-[acp] methyl ester => 3-Hydroxypimeloyl-[acp] methyl ester. 3-Ketopimeloyl-[acp] methyl ester + NADPH + H+ <=> 3-Hydroxypimeloyl-[acp] methyl ester + NADP+ (R10120, EC 1.1.1.100). Catalysed by 3-oxoacyl-[acyl-carrier protein] reductase: fabG.
(8) 3-Hydroxypimeloyl-[acp] methyl ester => Enoylpimeloyl-[acp] methyl ester. 3-Hydroxypimeloyl-[acp] methyl ester <=> Enoylpimeloyl-[acp] methyl ester + H2O (R10121, EC 4.2.1.59). Catalysed by 3-hydroxyacyl-[acyl-carrier-protein] dehydratase: fabZ.
(9) Enoylpimeloyl-[acp] methyl ester => Pimeloyl-[acyl-carrier protein] methyl ester. Enoylpimeloyl-[acp] methyl ester + NADPH + H+ <=> Pimeloyl-[acyl-carrier protein] methyl ester + NADP+ (R10122, EC 1.3.1.10). Catalysed by enoyl-[acyl-carrier protein] reductase I: fabI.
(10) Pimeloyl-[acyl-carrier protein] methyl ester => Pimeloyl-[acyl-carrier protein]. Pimeloyl-[acyl-carrier protein] methyl ester + H2O <=> Pimeloyl-[acyl-carrier protein] + Methanol (R09725, EC 3.1.1.85). Catalysed by pimeloyl-[acyl-carrier protein] methyl ester esterase: SeAg_B3711.

[Riboflavin biosynthesis, plants and bacteria, GTP => riboflavin/FMN/FAD (module M00125, complete in this genome)]
(1) GTP => 2,5-Diamino-6-(5-phospho-D-ribosylamino)pyrimidin-4(3H)-one. GTP + 4 H2O <=> Formate + 2,5-Diamino-6-(5-phospho-D-ribosylamino)pyrimidin-4(3H)-one + 2 Orthophosphate (R00425, EC 3.5.4.25). Catalysed by GTP cyclohydrolase II: ribA (SeAg_B1438).
(2) 2,5-Diamino-6-(5-phospho-D-ribosylamino)pyrimidin-4(3H)-one => 5-Amino-6-(5'-phosphoribosylamino)uracil. 2,5-Diamino-6-(5-phospho-D-ribosylamino)pyrimidin-4(3H)-one + H2O <=> 5-Amino-6-(5'-phosphoribosylamino)uracil + Ammonia (R03459, EC 3.5.4.26). Catalysed by diaminohydroxyphosphoribosylaminopyrimidine deaminase / 5-amino-6-(5-phosphoribosylamino)uracil reductase: ribD (SeAg_B0455).
(3) 5-Amino-6-(5'-phosphoribosylamino)uracil => 5-Amino-6-(5'-phospho-D-ribitylamino)uracil. 5-Amino-6-(5'-phospho-D-ribitylamino)uracil + NADP+ <=> 5-Amino-6-(5'-phosphoribosylamino)uracil + NADPH + H+ (R03458, EC 1.1.1.193). Catalysed by diaminohydroxyphosphoribosylaminopyrimidine deaminase / 5-amino-6-(5-phosphoribosylamino)uracil reductase: ribD.
(4) 5-Amino-6-(5'-phospho-D-ribitylamino)uracil => 5-Amino-6-(1-D-ribitylamino)uracil. 5-Amino-6-(5'-phospho-D-ribitylamino)uracil + H2O <=> 5-Amino-6-(1-D-ribitylamino)uracil + Orthophosphate (R07280, EC 3.1.3.104). Catalysed by FMN hydrolase / 5-amino-6-(5-phospho-D-ribitylamino)uracil phosphatase: SeAg_B0903; FMN hydrolase / 5-amino-6-(5-phospho-D-ribitylamino)uracil phosphatase: SeAg_B4178.
(5) New starting compound: D-Ribulose 5-phosphate => L-3,4-Dihydroxybutan-2-one 4-phosphate. D-Ribulose 5-phosphate <=> L-3,4-Dihydroxybutan-2-one 4-phosphate + Formate (R07281, EC 4.1.99.12). Catalysed by 3,4-dihydroxy 2-butanone 4-phosphate synthase: ribB (SeAg_B3378).
(6) 5-Amino-6-(1-D-ribitylamino)uracil + L-3,4-Dihydroxybutan-2-one 4-phosphate => 6,7-Dimethyl-8-(D-ribityl)lumazine. 5-Amino-6-(1-D-ribitylamino)uracil + L-3,4-Dihydroxybutan-2-one 4-phosphate <=> 6,7-Dimethyl-8-(D-ribityl)lumazine + 2 H2O + Orthophosphate (R04457, EC 2.5.1.78). Catalysed by 6,7-dimethyl-8-ribityllumazine synthase: ribH (SeAg_B0456).
(7) 6,7-Dimethyl-8-(D-ribityl)lumazine => Riboflavin. 2 6,7-Dimethyl-8-(D-ribityl)lumazine <=> Riboflavin + 5-Amino-6-(1-D-ribitylamino)uracil (R00066, EC 2.5.1.9). Catalysed by riboflavin synthase: ribE (SeAg_B1748).
(8) Riboflavin => FMN. ATP + Riboflavin <=> ADP + FMN (R00549, EC 2.7.1.26). Catalysed by riboflavin kinase / FMN adenylyltransferase: ribF (SeAg_B0050).
(9) FMN => FAD. ATP + FMN <=> Diphosphate + FAD (R00161, EC 2.7.7.2). Catalysed by riboflavin kinase / FMN adenylyltransferase: ribF.

[Menaquinone biosynthesis, chorismate (+ polyprenyl-PP) => menaquinol (module M00116, complete in this genome)]
(1) Chorismate <=> Isochorismate (R01717, EC 5.4.4.2). Catalysed by menaquinone-specific isochorismate synthase: SeAg_B2446.
(2) Isochorismate => 2-Succinyl-5-enolpyruvyl-6-hydroxy-3-cyclohexene-1-carboxylate. Isochorismate + 2-Oxoglutarate <=> 2-Succinyl-5-enolpyruvyl-6-hydroxy-3-cyclohexene-1-carboxylate + CO2 (R08165, EC 2.2.1.9). Catalysed by 2-succinyl-5-enolpyruvyl-6-hydroxy-3-cyclohexene-1-carboxylate synthase: menD (SeAg_B2445).
(3) 2-Succinyl-5-enolpyruvyl-6-hydroxy-3-cyclohexene-1-carboxylate => (1R,6R)-6-Hydroxy-2-succinylcyclohexa-2,4-diene-1-carboxylate. 2-Succinyl-5-enolpyruvyl-6-hydroxy-3-cyclohexene-1-carboxylate <=> (1R,6R)-6-Hydroxy-2-succinylcyclohexa-2,4-diene-1-carboxylate + Pyruvate (R08166, EC 4.2.99.20). Catalysed by 2-succinyl-6-hydroxy-2,4-cyclohexadiene-1-carboxylate synthase: SeAg_B2444.
(4) (1R,6R)-6-Hydroxy-2-succinylcyclohexa-2,4-diene-1-carboxylate => 2-Succinylbenzoate. 2-Succinylbenzoate + H2O <=> (1R,6R)-6-Hydroxy-2-succinylcyclohexa-2,4-diene-1-carboxylate (R04031, EC 4.2.1.113). Catalysed by o-succinylbenzoate synthase: menC (SeAg_B2442).
(5) 2-Succinylbenzoate => 2-Succinylbenzoyl-CoA. ATP + 2-Succinylbenzoate + CoA <=> AMP + Diphosphate + 2-Succinylbenzoyl-CoA (R04030, EC 6.2.1.26). Catalysed by o-succinylbenzoate---CoA ligase: menE (SeAg_B2441).
(6) 2-Succinylbenzoyl-CoA => 1,4-Dihydroxy-2-naphthoyl-CoA. 2-Succinylbenzoyl-CoA <=> 1,4-Dihydroxy-2-naphthoyl-CoA + H2O (R07263, EC 4.1.3.36). Catalysed by naphthoate synthase: menB (SeAg_B2443).
(7) 1,4-Dihydroxy-2-naphthoyl-CoA => 1,4-Dihydroxy-2-naphthoate. 1,4-Dihydroxy-2-naphthoyl-CoA + H2O <=> 1,4-Dihydroxy-2-naphthoate + CoA (R07262, EC 3.1.2.28). Catalysed by 1,4-dihydroxy-2-naphthoyl-CoA hydrolase: SeAg_B1806.
(8) 1,4-Dihydroxy-2-naphthoate + all-trans-Polyprenyl diphosphate => Demethylmenaquinol. all-trans-Polyprenyl diphosphate + 1,4-Dihydroxy-2-naphthoate <=> Demethylmenaquinol + Diphosphate + CO2 (R10757, EC 2.5.1.74). Catalysed by 1,4-dihydroxy-2-naphthoate polyprenyltransferase: menA (SeAg_B4336).
(9) Demethylmenaquinol => Menaquinol. Demethylmenaquinol + S-Adenosyl-L-methionine <=> Menaquinol + S-Adenosyl-L-homocysteine (R09736, EC 2.1.1.163). Catalysed by demethylmenaquinone methyltransferase / 2-methoxy-6-polyprenyl-1,4-benzoquinol methylase: SeAg_B4201.

[Ubiquinone biosynthesis, prokaryotes, chorismate (+ polyprenyl-PP) => ubiquinol (module M00117, complete in this genome)]
(1) Chorismate <=> 4-Hydroxybenzoate. 4-Hydroxybenzoate + Pyruvate <=> Chorismate (R01302, EC 4.1.3.40). Catalysed by chorismate lyase: SeAg_B4490.
(2) 4-Hydroxybenzoate + all-trans-Polyprenyl diphosphate => 4-Hydroxy-3-polyprenylbenzoate. all-trans-Polyprenyl diphosphate + 4-Hydroxybenzoate <=> 4-Hydroxy-3-polyprenylbenzoate + Diphosphate (R05000, EC 2.5.1.39). Catalysed by 4-hydroxybenzoate polyprenyltransferase: ubiA (SeAg_B4491).
(3) 4-Hydroxy-3-polyprenylbenzoate => 2-Polyprenylphenol. 2-Polyprenylphenol + CO2 <=> 4-Hydroxy-3-polyprenylbenzoate (R04985, EC 4.1.1.98). Catalysed by 4-hydroxy-3-polyprenylbenzoate decarboxylase: ubiD (SeAg_B4209); flavin prenyltransferase: SeAg_B2498.
(4) 2-Polyprenylphenol => 2-Polyprenyl-6-hydroxyphenol. 2-Polyprenylphenol + NADPH + H+ + Oxygen <=> 2-Polyprenyl-6-hydroxyphenol + NADP+ + H2O (R08768, EC 1.14.13.240). Catalysed by 2-polyprenylphenol 6-hydroxylase: SeAg_B3214.
(5) 2-Polyprenyl-6-hydroxyphenol => 2-Polyprenyl-6-methoxyphenol. 2-Polyprenyl-6-hydroxyphenol + S-Adenosyl-L-methionine <=> 2-Polyprenyl-6-methoxyphenol + S-Adenosyl-L-homocysteine (R08769, EC 2.1.1.222). Catalysed by 2-polyprenyl-6-hydroxyphenyl methylase / 3-demethylubiquinone-9 3-methyltransferase: ubiG (SeAg_B2412).
(6) 2-Polyprenyl-6-methoxyphenol => 2-Methoxy-6-all-trans-polyprenyl-1,4-benzoquinol. 2-Polyprenyl-6-methoxyphenol + Oxygen <=> 2-Methoxy-6-all-trans-polyprenyl-1,4-benzoquinol + H2O (R12658, EC 1.14.13.-). Catalysed by 2-octaprenyl-6-methoxyphenol hydroxylase: ubiH (SeAg_B3216).
(7) 2-Methoxy-6-all-trans-polyprenyl-1,4-benzoquinol => 5-Methoxy-2-methyl-3-(all-trans-polyprenyl)benzene-1,4-diol. S-Adenosyl-L-methionine + 2-Methoxy-6-all-trans-polyprenyl-1,4-benzoquinol <=> S-Adenosyl-L-homocysteine + 5-Methoxy-2-methyl-3-(all-trans-polyprenyl)benzene-1,4-diol (R09737, EC 2.1.1.201). Catalysed by demethylmenaquinone methyltransferase / 2-methoxy-6-polyprenyl-1,4-benzoquinol methylase: SeAg_B4201.
(8) 5-Methoxy-2-methyl-3-(all-trans-polyprenyl)benzene-1,4-diol => 3-Demethylubiquinol. 5-Methoxy-2-methyl-3-(all-trans-polyprenyl)benzene-1,4-diol + Reduced acceptor + Oxygen <=> 3-Demethylubiquinol + Acceptor + H2O (R12067, EC 1.14.99.60). Catalysed by 3-demethoxyubiquinol 3-hydroxylase: SeAg_B0716.
(9) 3-Demethylubiquinol => Ubiquinol. S-Adenosyl-L-methionine + 3-Demethylubiquinol <=> S-Adenosyl-L-homocysteine + Ubiquinol (R12657, EC 2.1.1.64). Catalysed by 2-polyprenyl-6-hydroxyphenyl methylase / 3-demethylubiquinone-9 3-methyltransferase: ubiG.

[Thiamine biosynthesis, prokaryotes, AIR (+ DXP/tyrosine) => TMP/TPP (module M00127, complete in this genome)]
(1) Sulfur-carrier protein => Adenylyl-[sulfur-carrier protein]. Sulfur-carrier protein + ATP <=> Adenylyl-[sulfur-carrier protein] + Diphosphate (R07459, EC 2.7.7.73). Catalysed by sulfur carrier protein ThiS adenylyltransferase: SeAg_B4405.
(2) Adenylyl-[sulfur-carrier protein] => Thiocarboxy-[sulfur-carrier protein]. [Enzyme]-S-sulfanylcysteine + Adenylyl-[sulfur-carrier protein] + Reduced acceptor <=> AMP + Thiocarboxy-[sulfur-carrier protein] + [Enzyme]-cysteine + Acceptor (R07461, EC 2.8.1.4). Catalysed by tRNA uracil 4-sulfurtransferase: thiI (SeAg_B0464).
(3) New starting compound: L-Tyrosine => Iminoglycine. L-Tyrosine + S-Adenosyl-L-methionine + Reduced acceptor <=> Iminoglycine + 4-Cresol + 5'-Deoxyadenosine + L-Methionine + Acceptor (R10246, EC 4.1.99.19). Catalysed by 2-iminoacetate synthase: thiH (SeAg_B4402).
(4) 1-Deoxy-D-xylulose 5-phosphate + Iminoglycine + Thiocarboxy-[sulfur-carrier protein] => 2-[(2R,5Z)-2-Carboxy-4-methylthiazol-5(2H)-ylidene]ethyl phosphate. 1-Deoxy-D-xylulose 5-phosphate + Iminoglycine + Thiocarboxy-[sulfur-carrier protein] <=> 2-[(2R,5Z)-2-Carboxy-4-methylthiazol-5(2H)-ylidene]ethyl phosphate + Sulfur-carrier protein + 2 H2O (R10247, EC 2.8.1.10). Catalysed by thiazole synthase: thiG (SeAg_B4403).
(5) 2-[(2R,5Z)-2-Carboxy-4-methylthiazol-5(2H)-ylidene]ethyl phosphate => 2-(2-Carboxy-4-methylthiazol-5-yl)ethyl phosphate. Reaction R09977. No gene is listed for this step.
(6) New starting compound: Aminoimidazole ribotide => 4-Amino-2-methyl-5-(phosphooxymethyl)pyrimidine. Aminoimidazole ribotide + S-Adenosyl-L-methionine <=> 4-Amino-2-methyl-5-(phosphooxymethyl)pyrimidine + 5'-Deoxyadenosine + L-Methionine + Formate + CO (R03472, EC 4.1.99.17). Catalysed by phosphomethylpyrimidine synthase: thiC (SeAg_B4407).
(7) 4-Amino-2-methyl-5-(phosphooxymethyl)pyrimidine => 4-Amino-5-hydroxymethyl-2-methylpyrimidine diphosphate. ATP + 4-Amino-2-methyl-5-(phosphooxymethyl)pyrimidine <=> ADP + 4-Amino-5-hydroxymethyl-2-methylpyrimidine diphosphate (R04509, EC 2.7.4.7). Catalysed by hydroxymethylpyrimidine/phosphomethylpyrimidine kinase: thiD (SeAg_B2289).
(8) 4-Amino-5-hydroxymethyl-2-methylpyrimidine diphosphate + 2-(2-Carboxy-4-methylthiazol-5-yl)ethyl phosphate => Thiamin monophosphate. 4-Amino-5-hydroxymethyl-2-methylpyrimidine diphosphate + 2-(2-Carboxy-4-methylthiazol-5-yl)ethyl phosphate <=> Thiamin monophosphate + Diphosphate + CO2 (R10712, EC 2.5.1.3). Catalysed by thiamine-phosphate pyrophosphorylase: thiE (SeAg_B4406).
(9) Thiamin monophosphate => Thiamin diphosphate. ATP + Thiamin monophosphate <=> ADP + Thiamin diphosphate (R00617, EC 2.7.4.16). Catalysed by thiamine-monophosphate kinase: thiL (SeAg_B0458).

[Siroheme biosynthesis, glutamyl-tRNA => siroheme (module M00846, complete in this genome)]
(1) L-Glutamyl-tRNA(Glu) => (S)-4-Amino-5-oxopentanoate. Reaction R04109 (hemA), as in step 2 of module M00121.
(2) (S)-4-Amino-5-oxopentanoate => 5-Aminolevulinate. Reaction R02272 (hemL), as in step 3 of module M00121.
(3) 5-Aminolevulinate => Porphobilinogen. Reaction R00036 (hemB), as in step 4 of module M00121.
(4) Porphobilinogen => Hydroxymethylbilane. Reaction R00084 (hemC), as in step 5 of module M00121.
(5) Hydroxymethylbilane => Uroporphyrinogen III. Reaction R03165 (hemD), as in step 6 of module M00121.
(6) Uroporphyrinogen III => Precorrin 2. 2 S-Adenosyl-L-methionine + Uroporphyrinogen III <=> 2 S-Adenosyl-L-homocysteine + Precorrin 2 (R03194, EC 2.1.1.107). Catalysed by uroporphyrin-III C-methyltransferase / precorrin-2 dehydrogenase / sirohydrochlorin ferrochelatase: SeAg_B3675; uroporphyrin-III C-methyltransferase: SeAg_B4164.
(7) Precorrin 2 => Sirohydrochlorin. Precorrin 2 + NAD+ <=> Sirohydrochlorin + NADH + H+ (R03947, EC 1.3.1.76). Catalysed by uroporphyrin-III C-methyltransferase / precorrin-2 dehydrogenase / sirohydrochlorin ferrochelatase: SeAg_B3675.
(8) Sirohydrochlorin => Siroheme. Siroheme + 2 H+ <=> Fe2+ + Sirohydrochlorin (R02864, EC 4.99.1.4). Catalysed by uroporphyrin-III C-methyltransferase / precorrin-2 dehydrogenase / sirohydrochlorin ferrochelatase: SeAg_B3675.

[Ubiquinone biosynthesis, O2-independent, prokaryotes, chorismate (+ polyprenyl-PP) => ubiquinol (module M00989, complete in this genome)]
(1) Chorismate <=> 4-Hydroxybenzoate. Reaction R01302 (SeAg_B4490), as in step 1 of module M00117.
(2) 4-Hydroxybenzoate + all-trans-Polyprenyl diphosphate => 4-Hydroxy-3-polyprenylbenzoate. Reaction R05000 (ubiA), as in step 2 of module M00117.
(3) 4-Hydroxy-3-polyprenylbenzoate => 2-Polyprenylphenol. Reaction R04985 (ubiD, SeAg_B2498), as in step 3 of module M00117.
(4) 2-Polyprenylphenol => 2-Polyprenyl-6-hydroxyphenol. 2-Polyprenylphenol + Prephenate + Acceptor <=> 2-Polyprenyl-6-hydroxyphenol + Phenylpyruvate + CO2 + Reduced acceptor (R13439, EC 1.97.1.15). Catalysed by 2-(all-trans-polyprenyl)phenol 6-hydroxylase (prephenate) UbiU: SeAg_B3461; 2-(all-trans-polyprenyl)phenol 6-hydroxylase (prephenate) UbiV: SeAg_B3462.
(5) 2-Polyprenyl-6-hydroxyphenol => 2-Polyprenyl-6-methoxyphenol. Reaction R08769 (ubiG), as in step 5 of module M00117.
(6) 2-Polyprenyl-6-methoxyphenol => 2-Methoxy-6-all-trans-polyprenyl-1,4-benzoquinol. 2-Polyprenyl-6-methoxyphenol + Prephenate + Acceptor <=> 2-Methoxy-6-all-trans-polyprenyl-1,4-benzoquinol + Phenylpyruvate + CO2 + Reduced acceptor (R13440, EC 1.97.1.15). Catalysed by 2-(all-trans-polyprenyl)phenol 6-hydroxylase (prephenate) UbiU: SeAg_B3461; 2-(all-trans-polyprenyl)phenol 6-hydroxylase (prephenate) UbiV: SeAg_B3462.
(7) 2-Methoxy-6-all-trans-polyprenyl-1,4-benzoquinol => 5-Methoxy-2-methyl-3-(all-trans-polyprenyl)benzene-1,4-diol. Reaction R09737 (SeAg_B4201), as in step 7 of module M00117.
(8) 5-Methoxy-2-methyl-3-(all-trans-polyprenyl)benzene-1,4-diol => 3-Demethylubiquinol. 5-Methoxy-2-methyl-3-(all-trans-polyprenyl)benzene-1,4-diol + Prephenate + Acceptor <=> 3-Demethylubiquinol + Phenylpyruvate + CO2 + Reduced acceptor (R13441, EC 1.97.1.15). Catalysed by 2-(all-trans-polyprenyl)phenol 6-hydroxylase (prephenate) UbiU: SeAg_B3461; 2-(all-trans-polyprenyl)phenol 6-hydroxylase (prephenate) UbiV: SeAg_B3462.
(9) 3-Demethylubiquinol => Ubiquinol. Reaction R12657 (ubiG), as in step 9 of module M00117.

[Tetrahydrofolate biosynthesis, GTP => THF (module M00126, complete in this genome)]
(1) GTP => Formamidopyrimidine nucleoside triphosphate. GTP + H2O <=> Formamidopyrimidine nucleoside triphosphate (R00428, EC 3.5.4.16). Catalysed by GTP cyclohydrolase IA: folE (SeAg_B2339).
(2) Formamidopyrimidine nucleoside triphosphate => 2,5-Diaminopyrimidine nucleoside triphosphate. Formamidopyrimidine nucleoside triphosphate + H2O <=> 2,5-Diaminopyrimidine nucleoside triphosphate + Formate (R05046, EC 3.5.4.16). Catalysed by GTP cyclohydrolase IA: folE.
(3) 2,5-Diaminopyrimidine nucleoside triphosphate <=> 2,5-Diamino-6-(5'-triphosphoryl-3',4'-trihydroxy-2'-oxopentyl)-amino-4-oxopyrimidine (R05048, EC 3.5.4.16). Catalysed by GTP cyclohydrolase IA: folE.
(4) 2,5-Diamino-6-(5'-triphosphoryl-3',4'-trihydroxy-2'-oxopentyl)-amino-4-oxopyrimidine => 7,8-Dihydroneopterin 3'-triphosphate. 7,8-Dihydroneopterin 3'-triphosphate + H2O <=> 2,5-Diamino-6-(5'-triphosphoryl-3',4'-trihydroxy-2'-oxopentyl)-amino-4-oxopyrimidine (R04639, EC 3.5.4.16). Catalysed by GTP cyclohydrolase IA: folE.
(5) 7,8-Dihydroneopterin 3'-triphosphate => Dihydroneopterin phosphate. 7,8-Dihydroneopterin 3'-triphosphate + H2O <=> Dihydroneopterin phosphate + Diphosphate (R04638, EC 3.6.1.67). Catalysed by dihydroneopterin triphosphate diphosphatase: nudB (SeAg_B1223).
(6) Dihydroneopterin phosphate => 7,8-Dihydroneopterin. Reaction R04621. No gene is listed for this step.
(7) 7,8-Dihydroneopterin => 6-(Hydroxymethyl)-7,8-dihydropterin. 7,8-Dihydroneopterin <=> Glycolaldehyde + 6-(Hydroxymethyl)-7,8-dihydropterin (R03504, EC 4.1.2.25). Catalysed by 7,8-dihydroneopterin aldolase/epimerase/oxygenase: folB (SeAg_B3392).
(8) 6-(Hydroxymethyl)-7,8-dihydropterin => 6-Hydroxymethyl-7,8-dihydropterin diphosphate. ATP + 6-(Hydroxymethyl)-7,8-dihydropterin <=> AMP + 6-Hydroxymethyl-7,8-dihydropterin diphosphate (R03503, EC 2.7.6.3). Catalysed by 2-amino-4-hydroxy-6-hydroxymethyldihydropteridine diphosphokinase: folK (SeAg_B0217).
(9) From the product of step 7: 6-(Hydroxymethyl)-7,8-dihydropterin => Dihydropteroate. 6-(Hydroxymethyl)-7,8-dihydropterin + 4-Aminobenzoate <=> Dihydropteroate + H2O (R03066, EC 2.5.1.15). Catalysed by dihydropteroate synthase: folP (SeAg_B3484).
(10) From the product of step 8: 6-Hydroxymethyl-7,8-dihydropterin diphosphate => Dihydropteroate. 6-Hydroxymethyl-7,8-dihydropterin diphosphate + 4-Aminobenzoate <=> Diphosphate + Dihydropteroate (R03067, EC 2.5.1.15). Catalysed by dihydropteroate synthase: folP.
(11) Dihydropteroate => Dihydrofolate. ATP + Dihydropteroate + L-Glutamate <=> ADP + Orthophosphate + Dihydrofolate (R02237, EC 6.3.2.12, 6.3.2.17). Catalysed by dihydrofolate synthase / folylpolyglutamate synthase: folC (SeAg_B2507).
(12) Dihydrofolate <=> Tetrahydrofolate. Tetrahydrofolate + NAD+ <=> Dihydrofolate + NADH + H+ (R00936, EC 1.5.1.3). Catalysed by dihydrofolate reductase: folA (SeAg_B0096). Alternatively: Tetrahydrofolate + NADP+ <=> Dihydrofolate + NADPH + H+ (R00939, EC 1.5.1.3). Catalysed by dihydrofolate reductase: folA.

[Pyridoxal phosphate biosynthesis, erythrose-4P => pyridoxal-P (module M00124, complete in this genome)]
(1) D-Erythrose 4-phosphate <=> 4-Phospho-D-erythronate. D-Erythrose 4-phosphate + NAD+ + H2O <=> 4-Phospho-D-erythronate + NADH + H+ (R01825, EC 1.2.1.72). Catalysed by D-erythrose 4-phosphate dehydrogenase: epd (SeAg_B3232).
